R_gnavus (DriesClose/Validation-PaRMMoSaHN): pyruvate fermentation to acetone
Organism: an organism or community that the file does not name
3 reactions and 3 genes.

1. pyruvate ferredoxin oxidoreductase, EC 1.2.7.1, 1.2.7.2
   H+ + CO2 + Acetyl-CoA + 2 Reducedferredoxin <=> Pyruvate + CoA + 2 Oxidizedferredoxin  (cytosol)

2. PDH2, EC 1.2.7.1, 1.2.7.2
   2 H+ + Pyruvate + FMN + CoA => CO2 + Acetyl-CoA + FMNH2  (cytosol)

3. 2-oxobutanoate:ferredoxin 2-oxidoreductase (CoA-propionylating), EC 1.2.7.1, 1.2.7.2
   CoA + 2-Oxobutyrate + 2 Oxidizedferredoxin => H+ + CO2 + Propionyl-CoA + 2 Reducedferredoxin  (cytosol)
   Genes: BPNJPA_01530 or BPNJPA_04975 or BPNJPA_11495

Genes: BPNJPA_01530, BPNJPA_04975, BPNJPA_11495